AGORA2 Lactobacillus nov ERR2221311: Glycerophospholipid metabolism (part 2 of 2)
Organism: Lactobacillus nov ERR2221311
159 reactions and 17 genes.
Reactions are grouped by the subsystem they have in other AGORA2 strains.

- CDP-1,2-dianteisoheptadecanoylglycerol (14-methyl-hexadecanoyl, anteiso-C17) + L-serine → CMP + H+ + Phosphatidylserine (14-methyl-hexadecanoyl, anteiso-C17) in the cytoplasm. anteisoheptadecanoyl-CDPdiacylglycerol-serine O-phosphatidyltransferase (EC 2.7.8.8), no gene assigned.
- H+ + Phosphatidylserine (14-methyl-hexadecanoyl, anteiso-C17) → CO2 + Phosphatidylethanolamine (14-methyl-hexadecanoyl, anteiso-C17) in the cytoplasm. anteisoheptadecanoyl-phosphatidylserine decarboxylase (EC 4.1.1.65), no gene assigned.
- Glycerol 3-phosphate + H+ + fa1coa,Iso-C14:0 CoA Isotetradecanoyl-CoA → 1-isotetradecanoyl-sn-glycerol 3-phosphate (12-methyl-tridecanoyl, iso-C14) + CoA in the cytoplasm. isotetradecanoyl-glycerol-3-phosphate O-acyltransferase (EC 2.3.1.15), encoded by ERR2221311.contigs.RAST.CDS.416 and ERR2221311.contigs.RAST.CDS.359.
- 1-isotetradecanoyl-sn-glycerol 3-phosphate (12-methyl-tridecanoyl, iso-C14) + fa1coa,Iso-C14:0 CoA Isotetradecanoyl-CoA → CoA + H+ + 1,2-diisotetradecanoyl-sn-glycerol 3-phosphate (12-methyl-tridecanoyl, iso-C14) in the cytoplasm. isotetradecanoyl-1-acylglycerol-3-phosphate O-acyltransferase (EC 2.3.1.51), encoded by ERR2221311.contigs.RAST.CDS.939.
- CTP + H+ + 1,2-diisotetradecanoyl-sn-glycerol 3-phosphate (12-methyl-tridecanoyl, iso-C14) → CDP-1,2-diisotetradecanoylglycerol (12-methyl-tridecanoyl, iso-C14) + Diphosphate in the cytoplasm. isotetradecanoyl-phosphatidate cytidylyltransferase (EC 2.7.7.41), encoded by ERR2221311.contigs.RAST.CDS.931.
- CDP-1,2-diisotetradecanoylglycerol (12-methyl-tridecanoyl, iso-C14) + Glycerol 3-phosphate → CMP + H+ + Phosphatidylglycerophosphate (12-methyltridecanoyl, iso-C14) in the cytoplasm. isotetradecanoyl-CDPdiacylglycerolsn-glycerol-3-phosphate 3-phosphatidyltransferase (EC 2.7.8.5), encoded by ERR2221311.contigs.RAST.CDS.1680.
- H2O + Phosphatidylglycerophosphate (12-methyltridecanoyl, iso-C14) → Phosphatidylglycerol (12-methyltridecanoyl, iso-C14) + phosphate in the cytoplasm. isotetradecanoyl-Phosphatidylglycerophosphate phosphohydrolase (EC 3.1.3.27), encoded by ERR2221311.contigs.RAST.CDS.107.
- Glycerol 3-phosphate + H+ + fa3coa,Iso-C15:0 CoA Isopentadecanoyl-CoA → 1-isopentadecanoyl-sn-glycerol 3-phosphate (13-methyl-tetradecanoyl, iso-C15) + CoA in the cytoplasm. isopentadecanoyl-glycerol-3-phosphate O-acyltransferase (EC 2.3.1.15), encoded by ERR2221311.contigs.RAST.CDS.359 and ERR2221311.contigs.RAST.CDS.416.
- 1-isopentadecanoyl-sn-glycerol 3-phosphate (13-methyl-tetradecanoyl, iso-C15) + fa3coa,Iso-C15:0 CoA Isopentadecanoyl-CoA → CoA + H+ + 1,2-diisopentadecanoyl-sn-glycerol 3-phosphate (13-methyl-tetradecanoyl, iso-C15) in the cytoplasm. isopentadecanoyl-1-acylglycerol-3-phosphate O-acyltransferase (EC 2.3.1.51), encoded by ERR2221311.contigs.RAST.CDS.939.
- CTP + H+ + 1,2-diisopentadecanoyl-sn-glycerol 3-phosphate (13-methyl-tetradecanoyl, iso-C15) → CDP-1,2-diisopentadecanoylglycerol (13-methyl-tetradecanoyl, iso-C15) + Diphosphate in the cytoplasm. isopentadecanoyl-phosphatidate cytidylyltransferase (EC 2.7.7.41), encoded by ERR2221311.contigs.RAST.CDS.931.
- CDP-1,2-diisopentadecanoylglycerol (13-methyl-tetradecanoyl, iso-C15) + Glycerol 3-phosphate → CMP + H+ + Phosphatidylglycerophosphate (13-methyltetradecanoyl, iso-C15) in the cytoplasm. isopentadecanoyl-CDPdiacylglycerolsn-glycerol-3-phosphate 3-phosphatidyltransferase (EC 2.7.8.5), encoded by ERR2221311.contigs.RAST.CDS.1680.
- H2O + Phosphatidylglycerophosphate (13-methyltetradecanoyl, iso-C15) → Phosphatidylglycerol (13-methyltetradecanoyl, iso-C15) + phosphate in the cytoplasm. isopentadecanoyl-Phosphatidylglycerophosphate phosphohydrolase (EC 3.1.3.27), encoded by ERR2221311.contigs.RAST.CDS.107.
- Glycerol 3-phosphate + H+ + fa6coa,Iso-C16:0 CoA Isohexadecanoyl-CoA → 1-isohexadecanoyl-sn-glycerol 3-phosphate (14-methyl-pentadecanoyl, iso-C16) + CoA in the cytoplasm. isohexadecanoyl-glycerol-3-phosphate O-acyltransferase (EC 2.3.1.15), encoded by ERR2221311.contigs.RAST.CDS.359 and ERR2221311.contigs.RAST.CDS.416.
- 1-isohexadecanoyl-sn-glycerol 3-phosphate (14-methyl-pentadecanoyl, iso-C16) + fa6coa,Iso-C16:0 CoA Isohexadecanoyl-CoA → CoA + H+ + 1,2-diisohexadecanoyl-sn-glycerol 3-phosphate (14-methyl-pentadecanoyl, iso-C16) in the cytoplasm. isohexadecanoyl-1-acylglycerol-3-phosphate O-acyltransferase (EC 2.3.1.51), encoded by ERR2221311.contigs.RAST.CDS.939.
- CTP + H+ + 1,2-diisohexadecanoyl-sn-glycerol 3-phosphate (14-methyl-pentadecanoyl, iso-C16) → CDP-1,2-diisohexadecanoylglycerol (14-methyl-pentadecanoyl, iso-C16) + Diphosphate in the cytoplasm. isohexadecanoyl-phosphatidate cytidylyltransferase (EC 2.7.7.41), encoded by ERR2221311.contigs.RAST.CDS.931.
- CDP-1,2-diisohexadecanoylglycerol (14-methyl-pentadecanoyl, iso-C16) + Glycerol 3-phosphate → CMP + H+ + Phosphatidylglycerophosphate (14-methylpentadecanoyl, iso-C16) in the cytoplasm. isohexadecanoyl-CDPdiacylglycerolsn-glycerol-3-phosphate 3-phosphatidyltransferase (EC 2.7.8.5), encoded by ERR2221311.contigs.RAST.CDS.1680.
- H2O + Phosphatidylglycerophosphate (14-methylpentadecanoyl, iso-C16) → Phosphatidylglycerol (14-methylpentadecanoyl, iso-C16) + phosphate in the cytoplasm. isohexadecanoyl-Phosphatidylglycerophosphate phosphohydrolase (EC 3.1.3.27), encoded by ERR2221311.contigs.RAST.CDS.107.
- Glycerol 3-phosphate + fa11coa, Iso-C17:0 CoA Isoheptadecanoyl-CoA → 1-isoheptadecanoyl-sn-glycerol 3-phosphate (15-methyl-hexadecanoyl, iso-C17) + CoA in the cytoplasm. isoheptadecanoyl-glycerol-3-phosphate O-acyltransferase (EC 2.3.1.15), encoded by ERR2221311.contigs.RAST.CDS.359 and ERR2221311.contigs.RAST.CDS.416.
- 1-isoheptadecanoyl-sn-glycerol 3-phosphate (15-methyl-hexadecanoyl, iso-C17) + fa11coa, Iso-C17:0 CoA Isoheptadecanoyl-CoA → CoA + 1,2-diisoheptadecanoyl-sn-glycerol 3-phosphate (15-methyl-hexadecanoyl, iso-C17) in the cytoplasm. isoheptadecanoyl-1-acylglycerol-3-phosphate O-acyltransferase (EC 2.3.1.51), encoded by ERR2221311.contigs.RAST.CDS.939.
- CTP + H+ + 1,2-diisoheptadecanoyl-sn-glycerol 3-phosphate (15-methyl-hexadecanoyl, iso-C17) → CDP-1,2-diisoheptadecanoylglycerol (15-methyl-hexadecanoyl, iso-C17) + Diphosphate in the cytoplasm. isoheptadecanoyl-phosphatidate cytidylyltransferase (EC 2.7.7.41), encoded by ERR2221311.contigs.RAST.CDS.931.
- CDP-1,2-diisoheptadecanoylglycerol (15-methyl-hexadecanoyl, iso-C17) + Glycerol 3-phosphate → CMP + H+ + Phosphatidylglycerophosphate (15-methyl-hexadecanoyl, iso-C17) in the cytoplasm. isoheptadecanoyl-CDPdiacylglycerolsn-glycerol-3-phosphate 3-phosphatidyltransferase (EC 2.7.8.5), encoded by ERR2221311.contigs.RAST.CDS.1680.
- H2O + Phosphatidylglycerophosphate (15-methyl-hexadecanoyl, iso-C17) → Phosphatidylglycerol (15-methyl-hexadecanoyl, iso-C17) + phosphate in the cytoplasm. isoheptadecanoyl-Phosphatidylglycerophosphate phosphohydrolase (EC 3.1.3.27), encoded by ERR2221311.contigs.RAST.CDS.107.
- CDP-1,2-diisoheptadecanoylglycerol (15-methyl-hexadecanoyl, iso-C17) + L-serine → CMP + H+ + Phosphatidylserine (15-methyl-hexadecanoyl, iso-C17) in the cytoplasm. isoheptadecanoyl-CDPdiacylglycerol-serine O-phosphatidyltransferase (EC 2.7.8.8), no gene assigned.
- H+ + Phosphatidylserine (15-methyl-hexadecanoyl, iso-C17) → CO2 + Phosphatidylethanolamine (15-methyl-hexadecanoyl, iso-C17) in the cytoplasm. isoheptadecanoyl-phosphatidylserine decarboxylase (EC 4.1.1.65), no gene assigned.
- CTP + Glycerol 3-phosphate + H+ → CDPglycerol + Diphosphate in the cytoplasm. glycerol-3-phosphate cytidylyltransferase (EC 2.7.7.39), no gene assigned.
- Glycerol 3-phosphate + NAD+ ⇌ Dihydroxyacetone phosphate + H+ + NADH in the cytoplasm. Glycerol-3-Phosphate Dehydrogenase (NAD) (EC 1.1.1.94), encoded by ERR2221311.contigs.RAST.CDS.649.
- Glycerol 3-phosphate + NADP+ → Dihydroxyacetone phosphate + H+ + NADPH in the cytoplasm. glycerol-3-phosphate dehydrogenase (NADP) (EC 1.1.1.94), encoded by ERR2221311.contigs.RAST.CDS.649.
- Acetyl-CoA + H2O + 2,3,4,5-Tetrahydrodipicolinate ⇌ N Acetyl L 2 amino 6 oxopimelate + CoA in the cytoplasm. apolipoprotein N acyl transferase (EC 2.3.1.-), encoded by ERR2221311.contigs.RAST.CDS.321.
- 1,2-Diacyl-sn-glycerol (didodecanoyl, n-C12:0) + ATP → ADP + H+ + 1,2-didodecanoyl-sn-glycerol 3-phosphate in the cytoplasm. diacylglycerol kinase (n-C12:0) (EC 2.7.1.107), encoded by ERR2221311.contigs.RAST.CDS.870.
- 1,2-Diacyl-sn-glycerol (ditetradecanoyl, n-C14:0) + ATP → ADP + H+ + 1,2-ditetradecanoyl-sn-glycerol 3-phosphate in the cytoplasm. diacylglycerol kinase (n-C14:0) (EC 2.7.1.107), encoded by ERR2221311.contigs.RAST.CDS.870.
- 1,2-Diacyl-sn-glycerol (ditetradec-7-enoyl, n-C14:1) + ATP → ADP + H+ + 1,2-ditetradec-7-enoyl-sn-glycerol 3-phosphate in the cytoplasm. diacylglycerol kinase (n-C14:1) (EC 2.7.1.107), encoded by ERR2221311.contigs.RAST.CDS.870.
- 1,2-Diacyl-sn-glycerol (dihexadecanoyl, n-C16:0) + ATP → ADP + H+ + 1,2-dihexadecanoyl-sn-glycerol 3-phosphate in the cytoplasm. diacylglycerol kinase (n-C16:0) (EC 2.7.1.107), encoded by ERR2221311.contigs.RAST.CDS.870.
- 1,2-Diacyl-sn-glycerol (dihexadec-9-enoyl, n-C16:1) + ATP → ADP + H+ + 1,2-dihexadec-9-enoyl-sn-glycerol 3-phosphate in the cytoplasm. diacylglycerol kinase (n-C16:1) (EC 2.7.1.107), encoded by ERR2221311.contigs.RAST.CDS.870.
- 1,2-Diacyl-sn-glycerol (dioctadecanoyl, n-C18:0) + ATP → ADP + H+ + 1,2-dioctadecanoyl-sn-glycerol 3-phosphate in the cytoplasm. diacylglycerol kinase (n-C18:0) (EC 2.7.1.107), encoded by ERR2221311.contigs.RAST.CDS.870.
- 1,2-Diacyl-sn-glycerol (dioctadec-11-enoyl, n-C18:1) + ATP → ADP + H+ + 1,2-dioctadec-11-enoyl-sn-glycerol 3-phosphate in the cytoplasm. diacylglycerol kinase (n-C18:1) (EC 2.7.1.107), encoded by ERR2221311.contigs.RAST.CDS.870.
- sn-Glycero-3-phosphocholine + H2O → Choline + Glycerol 3-phosphate + H+ in the cytoplasm. Glycerophosphodiester Phosphodiesterase (Glycerophosphocholine) (EC 3.1.4.2, 3.1.4.46), encoded by ERR2221311.contigs.RAST.CDS.1454 or ERR2221311.contigs.RAST.CDS.737.
- 1,2-Dianteisoheptadecanoyl-sn-glycerol + ATP → ADP + H+ + 1,2-dianteisoheptadecanoyl-sn-glycerol 3-phosphate (14-methyl-hexadecanoyl, anteiso-C17) in the cytoplasm. anteisoheptadecanoyl-Diacylglycerol kinase (EC 2.7.1.107), encoded by ERR2221311.contigs.RAST.CDS.870.
- 1,2-Dianteisopentadecanoyl-sn-glycerol + ATP → ADP + H+ + 1,2-dianteisopentadecanoyl-sn-glycerol 3-phosphate (12-methyl-tetradecanoyl, anteiso-C15) in the cytoplasm. anteisopentadecanoyl-Diacylglycerol kinase (EC 2.7.1.107), encoded by ERR2221311.contigs.RAST.CDS.870.
- 1,2-Diisoheptadecanoyl-sn-glycerol + ATP → ADP + H+ + 1,2-diisoheptadecanoyl-sn-glycerol 3-phosphate (15-methyl-hexadecanoyl, iso-C17) in the cytoplasm. isoheptadecanoyl-Diacylglycerol kinase (EC 2.7.1.107), encoded by ERR2221311.contigs.RAST.CDS.870.
- 1,2-Diisohexadecanoyl-sn-glycerol + ATP → ADP + H+ + 1,2-diisohexadecanoyl-sn-glycerol 3-phosphate (14-methyl-pentadecanoyl, iso-C16) in the cytoplasm. isohexadecanoyl-Diacylglycerol kinase (EC 2.7.1.107), encoded by ERR2221311.contigs.RAST.CDS.870.
- 1,2-Diisopentadecanoyl-sn-glycerol + ATP → ADP + H+ + 1,2-diisopentadecanoyl-sn-glycerol 3-phosphate (13-methyl-tetradecanoyl, iso-C15) in the cytoplasm. isopentadecanoyl-Diacylglycerol kinase (EC 2.7.1.107), encoded by ERR2221311.contigs.RAST.CDS.870.
- 1,2-Diisotetradecanoyl-sn-glycerol + ATP → ADP + H+ + 1,2-diisotetradecanoyl-sn-glycerol 3-phosphate (12-methyl-tridecanoyl, iso-C14) in the cytoplasm. isotetradecanoyl-Diacylglycerol kinase (EC 2.7.1.107), encoded by ERR2221311.contigs.RAST.CDS.870.
- 1-Acyl-sn-glycero-3-phosphoethanolamine (n-C12:0) + H2O → laurate + sn-Glycero-3-phosphoethanolamine + H+ in the cytoplasm. Lysophospholipase L1 (2-acylglycerophosphoethanolamine, n-C12:0) (EC 3.1.1.5), encoded by ERR2221311.contigs.RAST.CDS.210.
- sn-Glycero-3-phosphoethanolamine + H2O → Ethanolamine + Glycerol 3-phosphate + H+ in the cytoplasm. Glycerophosphodiester phosphodiesterase (Glycerophosphoethanolamine) (EC 3.1.4.46), encoded by ERR2221311.contigs.RAST.CDS.737 or ERR2221311.contigs.RAST.CDS.1454.
- 1-Acyl-sn-glycero-3-phosphoethanolamine (n-C14:0) + H2O → sn-Glycero-3-phosphoethanolamine + H+ + tetradecanoate (n-C14:0) in the cytoplasm. Lysophospholipase L1 (2-acylglycerophosphoethanolamine, n-C14:0) (EC 3.1.1.5), encoded by ERR2221311.contigs.RAST.CDS.210.
- 1-Acyl-sn-glycero-3-phosphoethanolamine (n-C14:1) + H2O → sn-Glycero-3-phosphoethanolamine + H+ + tetradecenoate (n-C14:1) in the cytoplasm. Lysophospholipase L1 (2-acylglycerophosphoethanolamine, n-C14:1) (EC 3.1.1.5), encoded by ERR2221311.contigs.RAST.CDS.210.
- 1-Acyl-sn-glycero-3-phosphoethanolamine (n-C16:0) + H2O → sn-Glycero-3-phosphoethanolamine + H+ + Hexadecanoate (n-C16:0) in the cytoplasm. Lysophospholipase L1 (2-acylglycerophosphoethanolamine, n-C16:0) (EC 3.1.1.5), encoded by ERR2221311.contigs.RAST.CDS.210.
- 1-Acyl-sn-glycero-3-phosphoethanolamine (n-C16:1) + H2O → sn-Glycero-3-phosphoethanolamine + H+ + Hexadecenoate (n-C16:1) in the cytoplasm. Lysophospholipase L1 (2-acylglycerophosphoethanolamine, n-C16:1) (EC 3.1.1.5), encoded by ERR2221311.contigs.RAST.CDS.210.
- 1-Acyl-sn-glycero-3-phosphoethanolamine (n-C18:0) + H2O → sn-Glycero-3-phosphoethanolamine + H+ + octadecanoate (n-C18:0) in the cytoplasm. Lysophospholipase L1 (2-acylglycerophosphoethanolamine, n-C18:0) (EC 3.1.1.5), encoded by ERR2221311.contigs.RAST.CDS.210.
- 1-Acyl-sn-glycero-3-phosphoethanolamine (n-C18:1) + H2O → sn-Glycero-3-phosphoethanolamine + H+ + octadecenoate (n-C18:1) in the cytoplasm. Lysophospholipase L1 (2-acylglycerophosphoethanolamine, n-C18:1) (EC 3.1.1.5), encoded by ERR2221311.contigs.RAST.CDS.210.
- 1-Acyl-sn-glycero-3-phosphoglycerol (n-C12:0) + H2O → laurate + Glycerophosphoglycerol + H+ in the cytoplasm. Lysophospholipase L1 (2-acylglycerophosphoglycerol, n-C12:0) (EC 3.1.1.5), encoded by ERR2221311.contigs.RAST.CDS.210.
- Glycerophosphoglycerol + H2O → Glycerol 3-phosphate + Glycerol + H+ in the cytoplasm. Glycerophosphodiester phosphodiesterase (Glycerophosphoglycerol) (EC 3.1.4.46), encoded by ERR2221311.contigs.RAST.CDS.737 or ERR2221311.contigs.RAST.CDS.1454.
- 1-Acyl-sn-glycero-3-phosphoglycerol (n-C14:0) + H2O → Glycerophosphoglycerol + H+ + tetradecanoate (n-C14:0) in the cytoplasm. Lysophospholipase L1 (2-acylglycerophosphoglycerol, n-C14:0) (EC 3.1.1.5), encoded by ERR2221311.contigs.RAST.CDS.210.
- 1-Acyl-sn-glycero-3-phosphoglycerol (n-C14:1) + H2O → Glycerophosphoglycerol + H+ + tetradecenoate (n-C14:1) in the cytoplasm. Lysophospholipase L1 (2-acylglycerophosphoglycerol, n-C14:1) (EC 3.1.1.5), encoded by ERR2221311.contigs.RAST.CDS.210.
- 1-Acyl-sn-glycero-3-phosphoglycerol (n-C16:0) + H2O → Glycerophosphoglycerol + H+ + Hexadecanoate (n-C16:0) in the cytoplasm. Lysophospholipase L1 (2-acylglycerophosphoglycerol, n-C16:0) (EC 3.1.1.5), encoded by ERR2221311.contigs.RAST.CDS.210.
- 1-Acyl-sn-glycero-3-phosphoglycerol (n-C16:1) + H2O → Glycerophosphoglycerol + H+ + Hexadecenoate (n-C16:1) in the cytoplasm. Lysophospholipase L1 (2-acylglycerophosphoglycerol, n-C16:1) (EC 3.1.1.5), encoded by ERR2221311.contigs.RAST.CDS.210.
- 1-Acyl-sn-glycero-3-phosphoglycerol (n-C18:0) + H2O → Glycerophosphoglycerol + H+ + octadecanoate (n-C18:0) in the cytoplasm. Lysophospholipase L1 (2-acylglycerophosphoglycerol, n-C18:0) (EC 3.1.1.5), encoded by ERR2221311.contigs.RAST.CDS.210.
- 1-Acyl-sn-glycero-3-phosphoglycerol (n-C18:1) + H2O → Glycerophosphoglycerol + H+ + octadecenoate (n-C18:1) in the cytoplasm. Lysophospholipase L1 (2-acylglycerophosphoglycerol, n-C18:1) (EC 3.1.1.5), encoded by ERR2221311.contigs.RAST.CDS.210.
- 2-dodecanoyl-sn-glycerol 3-phosphate + H2O → laurate + Glycerol 3-phosphate + 2 H+ in the cytoplasm. Lysophospholipase L2 (2-acylglycerophosphotidate, n-C12:0) (EC 3.1.1.5), encoded by ERR2221311.contigs.RAST.CDS.210.
- 2-tetradecanoyl-sn-glycerol 3-phosphate + H2O → Glycerol 3-phosphate + 2 H+ + tetradecanoate (n-C14:0) in the cytoplasm. Lysophospholipase L2 (2-acylglycerophosphotidate, n-C14:0) (EC 3.1.1.5), encoded by ERR2221311.contigs.RAST.CDS.210.
- 2-tetradec-7-enoyl-sn-glycerol 3-phosphate + H2O → Glycerol 3-phosphate + 2 H+ + tetradecenoate (n-C14:1) in the cytoplasm. Lysophospholipase L2 (2-acylglycerophosphotidate, n-C14:1) (EC 3.1.1.5), encoded by ERR2221311.contigs.RAST.CDS.210.
- 2-hexadecanoyl-sn-glycerol 3-phosphate + H2O → Glycerol 3-phosphate + 2 H+ + Hexadecanoate (n-C16:0) in the cytoplasm. Lysophospholipase L2 (2-acylglycerophosphotidate, n-C16:0) (EC 3.1.1.5), encoded by ERR2221311.contigs.RAST.CDS.210.
- 2-hexadec-9-enoyl-sn-glycerol 3-phosphate + H2O → Glycerol 3-phosphate + 2 H+ + Hexadecenoate (n-C16:1) in the cytoplasm. Lysophospholipase L2 (2-acylglycerophosphotidate, n-C16:1) (EC 3.1.1.5), encoded by ERR2221311.contigs.RAST.CDS.210.
- 2-octadecanoyl-sn-glycerol 3-phosphate + H2O → Glycerol 3-phosphate + 2 H+ + octadecanoate (n-C18:0) in the cytoplasm. Lysophospholipase L2 (2-acylglycerophosphotidate, n-C18:0) (EC 3.1.1.5), encoded by ERR2221311.contigs.RAST.CDS.210.
- 2-octadec-11-enoyl-sn-glycerol 3-phosphate + H2O → Glycerol 3-phosphate + 2 H+ + octadecenoate (n-C18:1) in the cytoplasm. Lysophospholipase L2 (2-acylglycerophosphotidate, n-C18:1) (EC 3.1.1.5), encoded by ERR2221311.contigs.RAST.CDS.210.
- 2-Acyl-sn-glycero-3-phosphoethanolamine (n-C12:0) + H2O → laurate + sn-Glycero-3-phosphoethanolamine + H+ in the cytoplasm. Lysophospholipase L2 (2-acylglycerophosphoethanolamine, n-C12:0) (EC 3.1.1.5), encoded by ERR2221311.contigs.RAST.CDS.210.
- 2-Acyl-sn-glycero-3-phosphoethanolamine (n-C14:0) + H2O → sn-Glycero-3-phosphoethanolamine + H+ + tetradecanoate (n-C14:0) in the cytoplasm. Lysophospholipase L2 (2-acylglycerophosphoethanolamine, n-C14:0) (EC 3.1.1.5), encoded by ERR2221311.contigs.RAST.CDS.210.
- 2-Acyl-sn-glycero-3-phosphoethanolamine (n-C14:1) + H2O → sn-Glycero-3-phosphoethanolamine + H+ + tetradecenoate (n-C14:1) in the cytoplasm. Lysophospholipase L2 (2-acylglycerophosphoethanolamine, n-C14:1) (EC 3.1.1.5), encoded by ERR2221311.contigs.RAST.CDS.210.
- 2-Acyl-sn-glycero-3-phosphoethanolamine (n-C16:0) + H2O → sn-Glycero-3-phosphoethanolamine + H+ + Hexadecanoate (n-C16:0) in the cytoplasm. Lysophospholipase L2 (2-acylglycerophosphoethanolamine, n-C16:0) (EC 3.1.1.5), encoded by ERR2221311.contigs.RAST.CDS.210.
- 2-Acyl-sn-glycero-3-phosphoethanolamine (n-C16:1) + H2O → sn-Glycero-3-phosphoethanolamine + H+ + Hexadecenoate (n-C16:1) in the cytoplasm. Lysophospholipase L2 (2-acylglycerophosphoethanolamine, n-C16:1) (EC 3.1.1.5), encoded by ERR2221311.contigs.RAST.CDS.210.
- 2-Acyl-sn-glycero-3-phosphoethanolamine (n-C18:0) + H2O → sn-Glycero-3-phosphoethanolamine + H+ + octadecanoate (n-C18:0) in the cytoplasm. Lysophospholipase L2 (2-acylglycerophosphoethanolamine, n-C18:0) (EC 3.1.1.5), encoded by ERR2221311.contigs.RAST.CDS.210.
- 2-Acyl-sn-glycero-3-phosphoethanolamine (n-C18:1) + H2O → sn-Glycero-3-phosphoethanolamine + H+ + octadecenoate (n-C18:1) in the cytoplasm. Lysophospholipase L2 (2-acylglycerophosphoethanolamine, n-C18:1) (EC 3.1.1.5), encoded by ERR2221311.contigs.RAST.CDS.210.
- 2-Acyl-sn-glycero-3-phosphoglycerol (n-C12:0) + H2O → laurate + Glycerophosphoglycerol + H+ in the cytoplasm. Lysophospholipase L2 (2-acylglycerophosphoglycerol, n-C12:0) (EC 3.1.1.5), encoded by ERR2221311.contigs.RAST.CDS.210.
- 2-Acyl-sn-glycero-3-phosphoglycerol (n-C14:0) + H2O → Glycerophosphoglycerol + H+ + tetradecanoate (n-C14:0) in the cytoplasm. Lysophospholipase L2 (2-acylglycerophosphoglycerol, n-C14:0) (EC 3.1.1.5), encoded by ERR2221311.contigs.RAST.CDS.210.
- 2-Acyl-sn-glycero-3-phosphoglycerol (n-C14:1) + H2O → Glycerophosphoglycerol + H+ + tetradecenoate (n-C14:1) in the cytoplasm. Lysophospholipase L2 (2-acylglycerophosphoglycerol, n-C14:1) (EC 3.1.1.5), encoded by ERR2221311.contigs.RAST.CDS.210.
- 2-Acyl-sn-glycero-3-phosphoglycerol (n-C16:0) + H2O → Glycerophosphoglycerol + H+ + Hexadecanoate (n-C16:0) in the cytoplasm. Lysophospholipase L2 (2-acylglycerophosphoglycerol, n-C16:0) (EC 3.1.1.5), encoded by ERR2221311.contigs.RAST.CDS.210.
- 2-Acyl-sn-glycero-3-phosphoglycerol (n-C16:1) + H2O → Glycerophosphoglycerol + H+ + Hexadecenoate (n-C16:1) in the cytoplasm. Lysophospholipase L2 (2-acylglycerophosphoglycerol, n-C16:1) (EC 3.1.1.5), encoded by ERR2221311.contigs.RAST.CDS.210.
- 2-Acyl-sn-glycero-3-phosphoglycerol (n-C18:0) + H2O → Glycerophosphoglycerol + H+ + octadecanoate (n-C18:0) in the cytoplasm. Lysophospholipase L2 (2-acylglycerophosphoglycerol, n-C18:0) (EC 3.1.1.5), encoded by ERR2221311.contigs.RAST.CDS.210.
- 2-Acyl-sn-glycero-3-phosphoglycerol (n-C18:1) + H2O → Glycerophosphoglycerol + H+ + octadecenoate (n-C18:1) in the cytoplasm. Lysophospholipase L2 (2-acylglycerophosphoglycerol, n-C18:1) (EC 3.1.1.5), encoded by ERR2221311.contigs.RAST.CDS.210.